Cardiolipin Biosynthesis CL(22:6(4Z,7Z,10Z,13Z,16Z,19Z)/20:3(11Z,14Z,17Z)/20:3(11Z,14Z,17Z)/18:4(6Z,9Z,12Z,15Z)) (SMP0335162)

Organism: Mus musculus
Category: Metabolite Pathway / Metabolic

Summary:
Cardiolipin (CL) is an important component of the inner mitochondrial membrane where it constitutes about 20% of the total lipid composition. It is essential for the optimal function of numerous enzymes that are involved in mitochondrial energy metabolism (Wikipedia). Cardiolipin biosynthesis occurs mainly in the mitochondria, but there also exists an alternative synthesis route for CDP-diacylglycerol that takes place in the endoplasmic reticulum. This second route may supplement this pathway. All membrane-localized enzymes are coloured dark green in the image. First, dihydroxyacetone phosphate (or glycerone phosphate) from glycolysis is used by the cytosolic enzyme glycerol-3-phosphate dehydrogenase [NAD(+)] to synthesize sn-glycerol 3-phosphate. Second, the mitochondrial outer membrane enzyme glycerol-3-phosphate acyltransferase esterifies an acyl-group to the sn-1 position of sn-glycerol 3-phosphate to form 1-acyl-sn-glycerol 3-phosphate (lysophosphatidic acid or LPA). Third, the enzyme 1-acyl-sn-glycerol-3-phosphate acyltransferase converts LPA into phosphatidic acid (PA or 1,2-diacyl-sn-glycerol 3-phosphate) by esterifying an acyl-group to the sn-2 position of the glycerol backbone. PA is then transferred to the inner mitochondrial membrane to continue cardiolipin synthesis. Fourth, magnesium-dependent phosphatidate cytidylyltransferase catalyzes the conversion of PA into CDP-diacylglycerol. Fifth, CDP-diacylglycerol--glycerol-3-phosphate 3-phosphatidyltransferase synthesizes phosphatidylglycerophosphate (PGP). Sixth, phosphatidylglycerophosphatase and protein-tyrosine phosphatase dephosphorylates PGP to form phosphatidylglycerol (PG). Last, cardiolipin synthase catalyzes the synthesis of cardiolipin by transferring a phosphatidyl group from a second CDP-diacylglycerol to PG. It requires a divalent metal cation cofactor.

Proteins:
Glycerol-3-phosphate dehydrogenase [NAD(+)], cytoplasmic (Gpd1, P13707); Glycerol-3-phosphate dehydrogenase [NAD(+)], cytoplasmic (Gpd1, Q5DTS5); 1-Acyl-sn-glycerol-3-phosphate acyltransferase epsilon (Agpat5, Q9D1E8); 1-acyl-sn-glycerol-3-phosphate acyltransferase epsilon (Agpat5, Q8CGN6); Phosphatidate cytidylyltransferase 2 (Cds2, Q99L43); Phosphatidate cytidylyltransferase 2 (Cds2, Q6NSU1); CDP-diacylglycerol--glycerol-3-phosphate 3-phosphatidyltransferase, mitochondrial (Pgs1, Q8BHF7); CDP-diacylglycerol--glycerol-3-phosphate 3-phosphatidyltransferase, mitochondrial (Pgs1, Q8R4R7); Phosphatidylglycerophosphatase and protein-tyrosine phosphatase 1 (Ptpmt1, Q66GT5); Phosphatidylglycerophosphatase and protein-tyrosine phosphatase 1 (Ptpmt1, Q9D622); Glycerol-3-phosphate acyltransferase; Cardiolipin synthase

Genes in the diagram:
Gpam, Crls1

Metabolites:
Coenzyme A; Cytidine monophosphate; Cytidine triphosphate; Dihydroxyacetone phosphate; Docosahexaenoyl-CoA; Eicosatrienoyl-CoA; Glycerol 3-phosphate; Hydrogen Ion; LysoPA(22:6(4Z,7Z,10Z,13Z,16Z,19Z)/0:0); NAD; NADH; PG(16:0/16:0); Phosphate; Pyrophosphate; Water

Reactions among these elements:
1. Dihydroxyacetone phosphate + NADH => Glycerol 3-phosphate + NAD; catalysed by Glycerol-3-phosphate dehydrogenase [NAD(+)], cytoplasmic (Gpd1)
2. Docosahexaenoyl-CoA + Glycerol 3-phosphate => Coenzyme A + LysoPA(22:6(4Z,7Z,10Z,13Z,16Z,19Z)/0:0); catalysed by Glycerol-3-phosphate acyltransferase (Gpam)

References:
PMID 3027100, PMID 3755721, PMID 3015943, PMID 1721057, PMID 16682971, PMID 16141072